Sulfur metabolism in Vibrio cholerae IEC224
Subsystem of Path2Models BMID000000141423, a genome-scale metabolic model of Vibrio cholerae IEC224. It holds 12 reactions and 14 genes.
The model assigns no subsystems; reactions are grouped by the KEGG pathway of their KEGG reaction, so a group may be only a fragment of its pathway. Arrows are two-way because the pipeline did not curate directions.

1. O3-acetyl-L-serine:hydrogen-sulfide 2-amino-2-carboxyethyltransferase, EC 2.5.1.47, 2.5.1.49, 2.5.1.65, 4.2.99.8
   acetate + L-cysteine zwitterion <-> O-acetyl-L-serine zwitterion + hydrogen sulfide  (intracellular)
   Genes: O3Y_02535 or O3Y_04495 or O3Y_04930
   KEGG R00897

2. acetyl-CoA:L-serine O-acetyltransferase, EC 2.3.1.30
   CoA + O-acetyl-L-serine zwitterion <-> acetyl-CoA(4-) + L-serine  (intracellular)
   Genes: O3Y_04270 or O3Y_04290 or O3Y_12680
   KEGG R00586

3. hydrogen-sulfide:NADP+ oxidoreductase, EC 1.8.1.2, 1.8.2.2
   3 H2O + 3 NADP(+) + hydrogen sulfide <-> 3 H(+) + 3 NADPH + HSO(3)(-)  (intracellular)
   Genes: O3Y_01775 or O3Y_01780
   KEGG R00858

4. adenosine 3',5'-bisphosphate,sulfite:oxidized-thioredoxin oxidoreductase (3'-phosphoadenosine-5'-phosphosulfate -forming), EC 1.8.4.8
   H(+) + thioredoxin disulfide + adenosine 3',5'-bisphosphate + HSO(3)(-) <-> thioredoxin + 3'-phosphoadenosine-5'-phosphosulfate  (intracellular)
   Genes: O3Y_01785
   KEGG R02021

5. ATP:adenylylsulfate 3'-phosphotransferase, EC 2.7.1.25
   H(+) + 3'-phosphoadenosine-5'-phosphosulfate + ADP <-> adenosine 5'-phosphosulfate + ATP  (intracellular)
   Genes: O3Y_12240 or O3Y_13025
   KEGG R00509

6. ATP:sulfate adenylyltransferase, EC 2.7.7.4
   H(+) + ATP + sulfate <-> diphosphate(3-) + adenosine 5'-phosphosulfate  (intracellular)
   Genes: O3Y_12245 or O3Y_12250
   KEGG R00529

7. 3'-Phospho-5'-adenylyl sulfate 3'-phosphohydrolase, EC 3.1.3.7
   H2O + 3'-phosphoadenosine-5'-phosphosulfate <-> adenosine 5'-phosphosulfate + phosphate  (intracellular)
   Genes: O3Y_13025 or O3Y_12240
   KEGG R00508

8. ADP:sulfate adenylyltransferase, EC 2.7.7.5
   H(+) + sulfate + ADP <-> adenosine 5'-phosphosulfate + phosphate  (intracellular)
   Genes: O3Y_12245 or O3Y_12250
   KEGG R00530

9. Adenylylsulfate sulfohydrolase, EC 3.6.2.1
   H2O + adenosine 5'-phosphosulfate <-> 2 H(+) + AMP + sulfate  (intracellular)
   Genes: O3Y_12245 or O3Y_12250
   KEGG R00531

10. Hydrogen-sulfide:ferredoxin oxidoreductase, EC 1.8.7.1
   8 H(+) + 3 reduced ferredoxin + HSO(3)(-) <-> 3 oxidized ferredoxin + 3 H2O + hydrogen sulfide  (intracellular)
   Genes: O3Y_01775 or O3Y_01780
   KEGG R00859

11. hydrogen-sulfide:acceptor oxidoreductase, EC 1.8.99.1
   3 H2O + hydrogen sulfide + an oxidized electron acceptor <-> 6 H(+) + AH2 + HSO(3)(-)  (intracellular)
   Genes: O3Y_01775 or O3Y_01780
   KEGG R00861

12. Succinyl-CoA:L-homoserine O-succinyltransferase, EC 2.3.1.46
   CoA + O-succinyl-L-homoserinate(1-) <-> L-homoserine zwitterion + succinyl-CoA(5-)  (intracellular)
   Genes: O3Y_07820
   KEGG R01777